One subsystem of EMBL GEMs Clostridium paraputrificum AGR2156, a genome-scale metabolic model of Clostridium paraputrificum AGR2156: 10 reactions and 11 genes.
The model file names no subsystems; reactions are grouped by the subsystem or pathway that their identifiers have in BiGG, VMH, KEGG or MetaCyc, so a group may be only a fragment of its pathway.

- D-Glucose 6-phosphate + NADP+ <=> 6-phospho-D-glucono-1,5-lactone + H+ + NADPH in the cytosol. Glucose 6-phosphate dehydrogenase (EC 1.1.1.49), no gene assigned.
- 6-phospho-D-glucono-1,5-lactone + H2O => 6-Phospho-D-gluconate + H+ in the cytosol. 6-phosphogluconolactonase (EC 3.1.1.31), encoded by WP_027099365.1.
- D-Glucose 6-phosphate <=> Beta D glucose 6 phosphate in the cytosol. Glucose 6 phosphate isomerase (EC 5.3.1.9), encoded by G594_RS0112800 [WP_027098952_1].
- Alpha-D-Ribose 5-phosphate <=> D-Ribulose 5-phosphate in the cytosol. Ribose-5-phosphate isomerase (EC 5.3.1.6), encoded by rpiB [WP_027097071_1].
- D-Ribulose 5-phosphate <=> D-Xylulose 5-phosphate in the cytosol. Ribulose 5-phosphate 3-epimerase (EC 5.1.3.1), encoded by rpe [WP_027097495_1].
- Alpha-D-Ribose 5-phosphate + D-Xylulose 5-phosphate <=> Glyceraldehyde 3-phosphate + Sedoheptulose 7-phosphate in the cytosol. Transketolase (EC 2.2.1.1), encoded by (G594_RS0108665 [WP_027098228_1] and WP_034866248.1) or (G594_RS0117540 [WP_027099743_1] and G594_RS0117545 [WP_034867065_1]).
- Glyceraldehyde 3-phosphate + Sedoheptulose 7-phosphate <=> D-Erythrose 4-phosphate + D-Fructose 6-phosphate in the cytosol. Transaldolase (EC 2.2.1.2), encoded by fsa [WP_027098222_1].
- Sedoheptulose 1,7-bisphosphate <=> Dihydroxyacetone phosphate + D-Erythrose 4-phosphate in the cytosol. Sedoheptulose 1,7-bisphosphate D-glyceraldehyde-3-phosphate-lyase (EC 4.1.2.13), no gene assigned.
- D-Erythrose 4-phosphate + D-Xylulose 5-phosphate <=> D-Fructose 6-phosphate + Glyceraldehyde 3-phosphate in the cytosol. Transketolase (EC 2.2.1.1), encoded by (G594_RS0108665 [WP_027098228_1] and WP_034866248.1) or (G594_RS0117540 [WP_027099743_1] and G594_RS0117545 [WP_034867065_1]).
- ATP + Sedoheptulose 7-phosphate => ADP + H+ + Sedoheptulose 1,7-bisphosphate in the cytosol. Phosphofructokinase (s7p) (EC 2.7.1.11), encoded by pfkA [WP_027097257_1] or G594_RS0115915 [WP_027099445_1].

Genes: G594_RS0112800, pfkA, G594_RS0115915, WP_027099365.1, rpe, rpiB, fsa, G594_RS0108665, WP_034866248.1, G594_RS0117540, G594_RS0117545

Subsystem: Pentose phosphate pathway